One subsystem of output_pathwaytools_sf301 (PaulineGHG/aucomana), a genome-scale metabolic model of an organism or community that the file does not name: 6 reactions and 9 genes.

- (S)-malate <-> H2O + fumarate in the cytosol. fumarase B, fumarate hydratase Class I, encoded by (SF1635) or (SF1634) or (SF4101).
- (S)-malate + NAD+ <-> oxaloacetate + NADH + H+ in the cytosol. malate dehydrogenase, encoded by (SF3276) or (SF1746).
- acetyl-CoA + H2O + oxaloacetate -> citrate + CoA + H+ in the cytosol. citrate synthase, encoded by SF0577.
- citrate <-> cis-aconitate + H2O in the cytosol. aconitate hydrase B, encoded by (SF0115) or (SF1280).
- cis-aconitate + H2O <-> D-threo-isocitrate in the cytosol. cis-aconitate hydratase, encoded by (SF0115) or (SF1280).
- D-threo-isocitrate + NADP+ <-> 2-oxoglutarate + CO2 + NADPH in the cytosol. isocitrate dehydrogenase, encoded by SF1155.

Subsystem: TCA cycle IV (2-oxoglutarate decarboxylase)